One subsystem of 52022.0 (lanl/friendlyNets), a genome-scale metabolic model of Allomeiothermus silvanus: 3 reactions.
The model file names no subsystems; reactions are grouped by the subsystem or pathway that their identifiers have in BiGG, VMH, KEGG or MetaCyc, so a group may be only a fragment of its pathway.

1. RXN-8629, EC 1.8.1.4
   DIHYDROLIPOYL-GCVH + NAD -> PROTEIN-LIPOYLLYSINE + NADH + H+  (cytosol)

2. glycine:H-protein-lipoyllysine oxidoreductase (decarboxylating, acceptor-amino-methylating), EC 1.4.4.2
   Glycine + H+ + PROTEIN-LIPOYLLYSINE -> CO2 + AMINOMETHYLDIHYDROLIPOYL-GCVH  (cytosol)

3. [protein]-8-S-aminomethyldihydrolipoyllysine:tetrahydrofolate aminomethyltransferase (ammonia-forming), EC 2.1.2.10
   AMINOMETHYLDIHYDROLIPOYL-GCVH + Tetrahydrofolate -> NH3 + 5-10-Methylenetetrahydrofolate + DIHYDROLIPOYL-GCVH  (cytosol)

Subsystem: glycine biosynthesis II